Inositol phosphate metabolism in Thermosphaera aggregans (strain DSM 11486 / M11TL)
Subsystem of Path2Models BMID000000140314, a genome-scale metabolic model of Thermosphaera aggregans (strain DSM 11486 / M11TL). It holds 5 reactions and 6 genes.
The model assigns no subsystems; reactions are grouped by the KEGG pathway of their KEGG reaction, so a group may be only a fragment of its pathway. Arrows are two-way because the pipeline did not curate directions.

reaction | equation | compartment | EC | gene rule | PMID
MNXR5115_i: D-glyceraldehyde-3-phosphate aldose-ketose-isomerase | glycerone phosphate <=> D-glyceraldehyde 3-phosphate | intracellular | 5.3.1.1 | tpiA or MetaCyc_GHBI_1281_MONOMER | -
MNXR60386_i: 1D-myo-inositol-3-phosphate lyase (isomerizing) | beta-D-glucose 6-phosphate(2-) <=> 1D-myo-inositol 3-phosphate(2-) | intracellular | 5.5.1.4 | TAGG_RS03510 or MetaCyc_GHBI_716_MONOMER | -
MNXR3546_i: 1D-myo-Inositol 3-phosphate phosphohydrolase | H2O + 1D-myo-inositol 3-phosphate(2-) <=> myo-inositol + phosphate | intracellular | 3.1.3.25 | TAGG_RS05725 or MetaCyc_GHBI_1173_MONOMER | -
MNXR3547_i: 1D-myo-Inositol 4-phosphate phosphohydrolase | H2O + 1D-myo-inositol 4-phosphate(2-) <=> myo-inositol + phosphate | intracellular | 3.1.3.25 | TAGG_RS05725 | -
MNXR3542_i: 1D-myo-Inositol 1-phosphate phosphohydrolase | H2O + 1D-myo-inositol 1-phosphate(2-) <=> myo-inositol + phosphate | intracellular | 3.1.3.25 | TAGG_RS05725 or MetaCyc_GHBI_1173_MONOMER | -